997_or_mb1_mdr_rdr_dp_mb2_lib_bz_fix (JorgeAEP/JorgeEspejel_MasterThesis): TCA cycle
Organism: an organism or community that the file does not name
4 reactions and 4 genes.
The model file names no subsystems; reactions are grouped by the subsystem or pathway that their identifiers have in BiGG, VMH, KEGG or MetaCyc, so a group may be only a fragment of its pathway.

reaction | equation | compartment | EC | gene rule | PMID
2-oxoglutarate synthase (rev) | 2-Oxoglutarate + CoA + 2 Oxidized ferredoxin → Succinyl-CoA + CO2 + H+ + 2 Reduced ferredoxin | cytosol | 1.2.7.3 | - | -
Pyruvate carboxylase | ATP + Bicarbonate + Pyruvate → ADP + H+ + Oxaloacetate + Phosphate | cytosol | 6.4.1.1 | HOBPFJ_03746 and HOBPFJ_03747 | -
Pyruvate dehydrogenase (dihydrolipoamide dehydrogenase) reversible | Dihydrolipoamide + NAD+ → H+ + Lipoamide + NADH | cytosol | 1.8.1.4 | HOBPFJ_05574 | -
Oxoglutarate dehydrogenase (lipoamide) | 2-Oxoglutarate + H+ + Lipoamide ⇌ CO2 + S Succinyldihydrolipoamide | cytosol | 1.2.4.2 | HOBPFJ_05572 | -

Genes: HOBPFJ_05572, HOBPFJ_03746, HOBPFJ_03747, HOBPFJ_05574